# Inositol phosphate metabolism - Streptococcus suis S735 (serotype 2)
KEGG pathway sup00562
Organism: Streptococcus suis S735 (serotype 2) (Prokaryotes > Bacteria > Bacilli > Streptococcus)
Genes are placed on KEGG's reference pathway by orthology. The organism may not use every step.
Class: Metabolism > Carbohydrate metabolism

Reactions:
1D-myo-Inositol 3-phosphate => myo-Inositol. 1D-myo-Inositol 3-phosphate + H2O <=> myo-Inositol + Orthophosphate (R01187, EC 3.1.3.25). Catalysed by myo-inositol-1(or 4)-monophosphatase: YYK_04525.
Inositol 1-phosphate => myo-Inositol. Inositol 1-phosphate + H2O <=> myo-Inositol + Orthophosphate (R01185, EC 3.1.3.25). Catalysed by myo-inositol-1(or 4)-monophosphatase: YYK_04525.
Glycerone phosphate => D-Glyceraldehyde 3-phosphate. D-Glyceraldehyde 3-phosphate <=> Glycerone phosphate (R01015, EC 5.3.1.1). Catalysed by triosephosphate isomerase (TIM): tpiA (YYK_02300).
myo-Inositol 4-phosphate => myo-Inositol. myo-Inositol 4-phosphate + H2O <=> myo-Inositol + Orthophosphate (R01186, EC 3.1.3.25). Catalysed by myo-inositol-1(or 4)-monophosphatase: YYK_04525.
